SRR9274730.asm1 (Gibbons-Lab/2021_microbiome_course_data): Energy Production and Conversion
Organism: an organism or community that the file does not name
5 reactions and 4 genes.
The model file names no subsystems; reactions are grouped by the subsystem or pathway that their identifiers have in BiGG, VMH, KEGG or MetaCyc, so a group may be only a fragment of its pathway.

1. Acetyl-CoA synthetase
   Acetate + ATP + CoA → Acetyl-CoA + AMP + Diphosphate  (cytosol)
   Genes: k141_87_92

2. Isocitrate:NADP+ oxidoreductase (decarboxylating)
   Isocitrate + NADP+ ⇌ H+ + NADPH + Oxalosuccinate  (cytosol)
   Genes: k141_84_46

3. Oxalosuccinate carboxy-lyase (2-oxoglutarate-forming)
   H+ + Oxalosuccinate → 2-Oxoglutarate + CO2  (cytosol)
   Genes: k141_84_46

4. Phosphofructokinase (s7p)
   ATP + Sedoheptulose 7-phosphate → ADP + Sedoheptulose 1,7-bisphosphate + H+  (cytosol)
   Genes: k141_84_71

5. Succinate dehydrogenase dehydrogenase (menaquinone 8 as acceptor)
   FAD + 2 H+ + Menaquinone 7 + Succinate → FADH2 + Fumarate + Menaquinol 7  (cytosol)
   Genes: k141_151_134